One subsystem of SRR9275041.asm1 (Gibbons-Lab/2021_microbiome_course_data), a genome-scale metabolic model of an organism or community that the file does not name: 8 reactions and 1 gene.
The model file names no subsystems; reactions are grouped by the subsystem or pathway that their identifiers have in BiGG, VMH, KEGG or MetaCyc, so a group may be only a fragment of its pathway.

reaction | equation | compartment | EC | gene rule | PMID
NADH hydratase | H2O + Nicotinamide adenine dinucleotide - reduced → (R)-NADHX | cytosol | - | k141_40_65 (can also be spontaneous) | -
NADHX epimerase | Adenosine 5'-(3-{5-[(2S)-5-carbamoyl-2-hydroxy-3,4-dihydropyridin-1-yl]-5-deoxy-?-D-ribofuranosyl} dihydrogen diphosphate) ⇌ (R)-NADHX | cytosol | - | - | -
NADH hydratase | H2O + Nicotinamide adenine dinucleotide - reduced → Adenosine 5'-(3-{5-[(2S)-5-carbamoyl-2-hydroxy-3,4-dihydropyridin-1-yl]-5-deoxy-?-D-ribofuranosyl} dihydrogen diphosphate) | cytosol | - | k141_40_65 (can also be spontaneous) | -
NADHX dehydratase | ADP + Adenosine 5'-(3-{5-[(2S)-5-carbamoyl-2-hydroxy-3,4-dihydropyridin-1-yl]-5-deoxy-?-D-ribofuranosyl} dihydrogen diphosphate) → AMP + H+ + Nicotinamide adenine dinucleotide - reduced + Phosphate | cytosol | - | - | -
NADPH hydratase | H2O + Nicotinamide adenine dinucleotide phosphate - reduced → (R)-NADPHX | cytosol | - | k141_40_65 (can also be spontaneous) | -
NADPHX epimerase | (R)-NADPHX ⇌ (S)-NADPHX | cytosol | - | - | -
NADPHX dehydratase | ADP + (S)-NADPHX → AMP + H+ + Nicotinamide adenine dinucleotide phosphate - reduced + Phosphate | cytosol | - | - | -
NADPH hydratase | H2O + Nicotinamide adenine dinucleotide phosphate - reduced → (S)-NADPHX | cytosol | - | k141_40_65 (can also be spontaneous) | -

Subsystem: Metabolite Repair